One subsystem of metaCycRxns (SysBioChalmers/RAVEN), a genome-scale metabolic model of an organism or community that the file does not name: 4 reactions.

1. (2E,6E)-farnesyl diphosphate di-trans,poly-cis-polyprenyl diphosphate synthase, EC 2.5.1.87
   13 Isopentenyldiphosphate + Farnesyldiphosphate => di-trans, poly-cis-polyprenyl diphosphate (C80) + 13 PPi
   Evidence: PMID 9858571, 10908715

2. RXN-9970
   di-trans, poly-cis-polyprenyl diphosphate (C80) + H2O => di-trans, poly-cis-polyprenol (C35) + PPi

3. RXN-9971, EC 1.3.1.94
   di-trans, poly-cis-polyprenol (C35) + NADPH + H+ => 4-{alpha-[(2E,6E)-3,7,11-trimethyldodeca-2,6,10-trien-1-yl]poly[(2Z)-2-methylbut-2-ene-1,4-diyl]}-3-methylbutan-1-ol + NADP

4. CTP:dolichol O-phosphotransferase, EC 2.7.1.108
   CTP + 4-{alpha-[(2E,6E)-3,7,11-trimethyldodeca-2,6,10-trien-1-yl]poly[(2Z)-2-methylbut-2-ene-1,4-diyl]}-3-methylbutan-1-ol => CDP + C80 dolichol phosphate + H+

Subsystem: dolichol and dolichyl phosphate biosynthesis